# Cardiolipin Biosynthesis CL(i-12:0/i-13:0/a-15:0/i-19:0)[rac] (SMP0495735)

Organism: Mus musculus
Category: Metabolite Pathway / Metabolic

## Description
Cardiolipin (CL) is an important component of the inner mitochondrial membrane where it constitutes about 20% of the total lipid composition. It is essential for the optimal function of numerous enzymes that are involved in mitochondrial energy metabolism (Wikipedia). Cardiolipin biosynthesis occurs mainly in the mitochondria, but there also exists an alternative synthesis route for CDP-diacylglycerol that takes place in the endoplasmic reticulum. This second route may supplement this pathway. All membrane-localized enzymes are coloured dark green in the image. First, dihydroxyacetone phosphate (or glycerone phosphate) from glycolysis is used by the cytosolic enzyme glycerol-3-phosphate dehydrogenase [NAD(+)] to synthesize sn-glycerol 3-phosphate. Second, the mitochondrial outer membrane enzyme glycerol-3-phosphate acyltransferase esterifies an acyl-group to the sn-1 position of sn-glycerol 3-phosphate to form 1-acyl-sn-glycerol 3-phosphate (lysophosphatidic acid or LPA). Third, the enzyme 1-acyl-sn-glycerol-3-phosphate acyltransferase converts LPA into phosphatidic acid (PA or 1,2-diacyl-sn-glycerol 3-phosphate) by esterifying an acyl-group to the sn-2 position of the glycerol backbone. PA is then transferred to the inner mitochondrial membrane to continue cardiolipin synthesis. Fourth, magnesium-dependent phosphatidate cytidylyltransferase catalyzes the conversion of PA into CDP-diacylglycerol. Fifth, CDP-diacylglycerol--glycerol-3-phosphate 3-phosphatidyltransferase synthesizes phosphatidylglycerophosphate (PGP). Sixth, phosphatidylglycerophosphatase and protein-tyrosine phosphatase dephosphorylates PGP to form phosphatidylglycerol (PG). Last, cardiolipin synthase catalyzes the synthesis of cardiolipin by transferring a phosphatidyl group from a second CDP-diacylglycerol to PG. It requires a divalent metal cation cofactor.

## Reactions among these elements
1. Dihydroxyacetone phosphate + NADH => Glycerol 3-phosphate + NAD; enzyme: Glycerol-3-phosphate dehydrogenase [NAD(+)], cytoplasmic (Gpd1)
2. Isododecanoyl-CoA + Glycerol 3-phosphate => Coenzyme A + LysoPA(i-12:0/0:0); enzyme: Glycerol-3-phosphate acyltransferase
3. LysoPA(i-12:0/0:0) + Isotridecanoyl-CoA => PA(i-12:0/i-13:0) + Coenzyme A; enzyme: 1-Acyl-sn-glycerol-3-phosphate acyltransferase epsilon
4. Cytidine triphosphate + PA(i-12:0/i-13:0) => Pyrophosphate + CDP-DG(i-12:0/i-13:0); enzyme: Phosphatidate cytidylyltransferase 2
5. CDP-DG(i-12:0/i-13:0) + Glycerol 3-phosphate => PGP(i-12:0/i-13:0) + Cytidine monophosphate; enzyme: CDP-diacylglycerol--glycerol-3-phosphate 3-phosphatidyltransferase, mitochondrial

## Proteins
Glycerol-3-phosphate dehydrogenase [NAD(+)], cytoplasmic (Gpd1, P13707); Glycerol-3-phosphate dehydrogenase [NAD(+)], cytoplasmic (Gpd1, Q5DTS5); 1-Acyl-sn-glycerol-3-phosphate acyltransferase epsilon (Agpat5, Q9D1E8); 1-acyl-sn-glycerol-3-phosphate acyltransferase epsilon (Agpat5, Q8CGN6); Phosphatidate cytidylyltransferase 2 (Cds2, Q99L43); Phosphatidate cytidylyltransferase 2 (Cds2, Q6NSU1); CDP-diacylglycerol--glycerol-3-phosphate 3-phosphatidyltransferase, mitochondrial (Pgs1, Q8BHF7); CDP-diacylglycerol--glycerol-3-phosphate 3-phosphatidyltransferase, mitochondrial (Pgs1, Q8R4R7); Phosphatidylglycerophosphatase and protein-tyrosine phosphatase 1 (Ptpmt1, Q66GT5); Phosphatidylglycerophosphatase and protein-tyrosine phosphatase 1 (Ptpmt1, Q9D622); Glycerol-3-phosphate acyltransferase; Cardiolipin synthase

## Genes in the diagram
Gpam, Crls1

## Metabolites
CDP-DG(a-15:0/i-19:0); CDP-DG(i-12:0/i-13:0); Coenzyme A; Cytidine monophosphate; Cytidine triphosphate; Dihydroxyacetone phosphate; Glycerol 3-phosphate; Hydrogen Ion; Isododecanoyl-CoA; Isotridecanoyl-CoA; LysoPA(i-12:0/0:0); NAD; NADH; PA(i-12:0/i-13:0); PG(16:0/16:0); PGP(i-12:0/i-13:0); Phosphate; Pyrophosphate; Water

## References
PMID 3027100, PMID 3755721, PMID 3015943, PMID 1721057, PMID 16682971, PMID 16141072